Pantothenate and CoA biosynthesis in Clostridium botulinum (strain Alaska E43 / Type E3)
Subsystem of Path2Models BMID000000141657, a genome-scale metabolic model of Clostridium botulinum (strain Alaska E43 / Type E3). It holds 24 reactions and 39 genes.
The model assigns no subsystems; reactions are grouped by the KEGG pathway of their KEGG reaction, so a group may be only a fragment of its pathway. Arrows are two-way because the pipeline did not curate directions.

1. pyruvate:pyruvate acetaldehydetransferase (decarboxylating) (MNXR392_i), EC 2.2.1.6, 4.1.3.18
   H(+) + 2 pyruvate <-> CO(2) + 2-acetyllactate  (intracellular)
   Genes: CLH_0302 or CLH_0307 or CLH_0691 or CLH_0692 or CLH_3025 or MetaCyc_GHKO_3016_MONOMER or MetaCyc_GHKO_300_MONOMER or MetaCyc_GHKO_305_MONOMER or MetaCyc_GHKO_686_MONOMER or MetaCyc_GHKO_687_MONOMER

2. 2,3-Dihydroxy-3-methylbutanoate:NADP+ oxidoreductase (isomerizing) (MNXR3145_i), EC 1.1.1.86
   H(+) + 2-acetyllactate + NADPH <-> NADP(+) + 2,3-dihydroxy-3-methylbutanoate  (intracellular)
   Genes: CLH_0308 or MetaCyc_GHKO_306_MONOMER

3. 2,3-Dihydroxy-3-methylbutanoate hydro-lyase (MNXR1535_i), EC 4.2.1.9
   2,3-dihydroxy-3-methylbutanoate <-> H2O + 3-methyl-2-oxobutanoate  (intracellular)
   Genes: CLH_0306 or MetaCyc_GHKO_304_MONOMER

4. L-Valine:2-oxoglutarate aminotransferase (MNXR32586_i), EC 2.6.1.42, 2.6.1.6
   3-methyl-2-oxobutanoate + L-glutamate <-> L-valine zwitterion + 2-oxoglutarate  (intracellular)
   Genes: CLH_0760 or CLH_1022 or MetaCyc_GHKO_1018_MONOMER

5. 5,10-Methylenetetrahydrofolate:3-methyl-2-oxobutanoate hydroxymethyltransferase (MNXR3626_i), EC 2.1.2.11
   (6R)-5,10-methylenetetrahydrofolate + H2O + 3-methyl-2-oxobutanoate <-> (6S)-5,6,7,8-tetrahydrofolate + 2-dehydropantoate  (intracellular)
   Genes: CLH_1680 or MetaCyc_GHKO_1674_MONOMER

6. (R)-Pantoate:NADP+ 2-oxidoreductase (MNXR1788_i), EC 1.1.1.169
   H(+) + NADPH + 2-dehydropantoate <-> NADP(+) + (R)-pantoate  (intracellular)
   Genes: CLH_1071 or MetaCyc_GHKO_1067_MONOMER

7. 5,6-Dihydrouracil:NADP+ oxidoreductase (MNXR1810_i), EC 1.3.1.1, 1.3.1.2
   H(+) + uracil + NADPH <-> NADP(+) + 5,6-dihydrouracil  (intracellular)
   Genes: MetaCyc_GHKO_2052_MONOMER

8. 5,6-Dihydrouracil amidohydrolase (MNXR1580_i), EC 3.5.2.2
   H2O + 5,6-dihydrouracil <-> H(+) + N-carbamoyl-beta-alaninate  (intracellular)
   Genes: CLH_0593 or MetaCyc_GHKO_589_MONOMER

9. N-Carbamoyl-beta-alanine amidohydrolase (MNXR5290_i), EC 3.5.1.6
   2 H(+) + H2O + N-carbamoyl-beta-alaninate <-> CO(2) + beta-alanine zwitterion + NH4(+)  (intracellular)

10. (R)-Pantoate:beta-alanine ligase (AMP-forming) (MNXR4088_i), EC 6.3.2.1
   H(+) + diphosphate(3-) + AMP + (R)-pantothenate <-> beta-alanine zwitterion + ATP + (R)-pantoate  (intracellular)
   Genes: CLH_1681 or MetaCyc_GHKO_1675_MONOMER

11. L-aspartate 1-carboxy-lyase (beta-alanine-forming) (MNXR855_i), EC 4.1.1.11, 4.1.1.15
   H(+) + L-aspartate(1-) <-> CO(2) + beta-alanine zwitterion  (intracellular)
   Genes: CLH_1682 or MetaCyc_GHKO_1676_MONOMER

12. Pantothenate amidohydrolase (MNXR6078_i), EC 3.5.1.22
   H2O + (R)-pantothenate <-> beta-alanine zwitterion + (R)-pantoate  (intracellular)
   Genes: CLH_1681

13. N-[(R)-4'-Phosphopantothenoyl]-L-cysteine carboxy-lyase (MNXR4382_i), EC 4.1.1.36
   H(+) + N-[(R)-4-phosphonatopantothenoyl]-L-cysteinate <-> CO(2) + D-pantetheine 4'-phosphate  (intracellular)
   Genes: CLH_1164 or MetaCyc_GHKO_1160_MONOMER

14. ATP:pantothenate 4'-phosphotransferase (MNXR5843_i), EC 2.7.1.33, 2.7.1.34
   H(+) + D-pantetheine 4'-phosphate + ADP <-> pantetheine + ATP  (intracellular)
   Genes: CLH_0167

15. ATP:pantetheine-4'-phosphate adenylyltransferase (MNXR4514_i), EC 2.7.7.3
   H(+) + ATP + D-pantetheine 4'-phosphate <-> diphosphate(3-) + 3'-dephospho-CoA(2-)  (intracellular)
   Genes: CLH_1181 or MetaCyc_GHKO_1177_MONOMER

16. ATP:dephospho-CoA 3'-phosphotransferase (MNXR1772_i), EC 2.7.1.24
   H(+) + CoA + ADP <-> ATP + 3'-dephospho-CoA(2-)  (intracellular)
   Genes: CLH_2396 or MetaCyc_GHKO_2388_MONOMER

17. Dephospho-CoA nucleotidohydrolase (MNXR1773_i), EC 3.6.1.9
   H2O + 3'-dephospho-CoA(2-) <-> 2 H(+) + AMP + D-pantetheine 4'-phosphate  (intracellular)
   Genes: CLH_1181

18. [Acyl-carrier-protein] 4'-pantetheine-phosphohydrolase (MNXR35616_i), EC 3.1.4.14
   H2O + holo-[acyl-carrier protein] <-> apo-[acyl-carrier protein] + D-pantetheine 4'-phosphate  (intracellular)

19. CoA:apo-[acyl-carrier-protein] pantetheinephosphotransferase (MNXR35618_i), EC 2.7.8.-, 2.7.8.7
   CoA + apo-[acyl-carrier protein] <-> adenosine 3',5'-bisphosphate + holo-[acyl-carrier protein]  (intracellular)
   Genes: CLH_3112 or MetaCyc_GHKO_3102_MONOMER

20. (R)-4'-Phosphopantothenate:L-cysteine ligase (MNXR4401_i), EC 6.3.2.5
   H(+) + diphosphate(3-) + AMP + N-[(R)-4-phosphonatopantothenoyl]-L-cysteinate <-> ATP + (R)-4'-phosphopantothenate + L-cysteine zwitterion  (intracellular)
   Genes: CLH_1164

21. (R)-4'-Phosphopantothenate:L-cysteine ligase (MNXR4400_i), EC 6.3.2.5
   (R)-4'-phosphopantothenate + L-cysteine zwitterion + CTP(3-) <-> H(+) + diphosphate(3-) + CMP + N-[(R)-4-phosphonatopantothenoyl]-L-cysteinate  (intracellular)
   Genes: CLH_1164 or MetaCyc_GHKO_1840_MONOMER

22. ATP:pantothenate 4'-phosphotransferase (MNXR15661_i), EC 2.7.1.33
   H(+) + N-[(R)-4-phosphonatopantothenoyl]-L-cysteinate + ADP <-> ATP + N-[(R)-pantothenoyl]-L-cysteinate  (intracellular)
   Genes: CLH_0167

23. ATP:pantothenate 4'-phosphotransferase (MNXR4362_i), EC 2.7.1.33
   H(+) + (R)-4'-phosphopantothenate + ADP <-> ATP + (R)-pantothenate  (intracellular)
   Genes: CLH_0167 or MetaCyc_GHKO_166_MONOMER

24. 5,6-Dihydrouracil:NAD+ oxidoreductase (MNXR5810_i), EC 1.3.1.1
   H(+) + NADH(2-) + uracil <-> 5,6-dihydrouracil + NAD(+)  (intracellular)
   Genes: MetaCyc_GHKO_2052_MONOMER

Genes: CLH_0593, MetaCyc_GHKO_589_MONOMER, CLH_0760, CLH_1022, MetaCyc_GHKO_1018_MONOMER, CLH_0306, MetaCyc_GHKO_304_MONOMER, CLH_0302, CLH_0307, CLH_0691, CLH_0692, CLH_3025, MetaCyc_GHKO_3016_MONOMER, MetaCyc_GHKO_300_MONOMER, MetaCyc_GHKO_305_MONOMER, MetaCyc_GHKO_686_MONOMER, MetaCyc_GHKO_687_MONOMER, CLH_1681, MetaCyc_GHKO_1675_MONOMER, CLH_1682, MetaCyc_GHKO_1676_MONOMER, CLH_2396, MetaCyc_GHKO_2388_MONOMER, CLH_3112, MetaCyc_GHKO_3102_MONOMER, CLH_0167, CLH_1164, MetaCyc_GHKO_1160_MONOMER, MetaCyc_GHKO_1840_MONOMER, MetaCyc_GHKO_166_MONOMER, CLH_1071, MetaCyc_GHKO_1067_MONOMER, CLH_1680, MetaCyc_GHKO_1674_MONOMER, CLH_0308, MetaCyc_GHKO_306_MONOMER, CLH_1181, MetaCyc_GHKO_1177_MONOMER, MetaCyc_GHKO_2052_MONOMER